One subsystem of Model Exported from COBRA Toolbox (emilpaulitz/PCM), a genome-scale metabolic model of an organism or community that the file does not name: 7 reactions and 7 genes.

reaction | equation | compartment | EC | gene rule | PMID
palmitoyl-glycerolipid 3-E-desaturase | O2, oxygen [chloroplast] + 2 H+, proton [chloroplast] + 2 Reduced ferredoxin [chloroplast] + [GP0401] PG(18:1(9Z)/16:0), prokaryotic [chloroplastMembrane] + 45.067 prot_G00025 [chloroplast] -> 2 H2O, water [chloroplast] + 2 Oxidized ferredoxin [chloroplast] + [GP0401] PG(18:1(9Z)/16:1(3E)), prokaryotic [chloroplastMembrane] | several | 1.14.19.43 | ATws_4_1G55490 | -
phosphatidylglycerol-phosphate phosphatase | H2O, water [chloroplast] + [GP0501] PGP(18:1(9Z)/16:0), prokaryotic [chloroplastMembrane] + 0.374375 prot_G00893 [chloroplast] -> Orthophosphate [chloroplast] + [GP0401] PG(18:1(9Z)/16:0), prokaryotic [chloroplastMembrane] | several | 3.1.3.27 | ATws_4_3G53880 | -
palmitoyl-glycerolipid 3-E-desaturase | O2, oxygen [chloroplast] + 2 H+, proton [chloroplast] + 2 Reduced ferredoxin [chloroplast] + [GP0401] PG(18:1(9Z)/16:0), prokaryotic [chloroplastMembrane] + 41.384 prot_G00512 [chloroplast] -> 2 H2O, water [chloroplast] + 2 Oxidized ferredoxin [chloroplast] + [GP0401] PG(18:1(9Z)/16:1(3E)), prokaryotic [chloroplastMembrane] | several | 1.14.19.43 | ATws_4_2G22500 | -
omega-6 fatty acid desaturase, chloroplastic | O2, oxygen [chloroplast] + 2 H+, proton [chloroplast] + 2 Reduced ferredoxin [chloroplast] + [GP0401] PG(18:1(9Z)/16:1(3E)), prokaryotic [chloroplastMembrane] + 91.6688 prot_G01071 [chloroplast] -> 2 H2O, water [chloroplast] + 2 Oxidized ferredoxin [chloroplast] + [GP0401] PG(18:2(9Z,12Z)/16:1(3E)), prokaryotic [chloroplastMembrane] | several | 1.14.19.23 | ATws_4_4G38240 | -
sn-2 acyl-lipid omega-3 desaturase, chloroplastic | O2, oxygen [chloroplast] + 2 H+, proton [chloroplast] + 2 Reduced ferredoxin [chloroplast] + [GP0401] PG(18:2(9Z,12Z)/16:1(3E)), prokaryotic [chloroplastMembrane] + 70.4346 prot_G00785 [chloroplast] -> 2 H2O, water [chloroplast] + 2 Oxidized ferredoxin [chloroplast] + [GP0401] PG(18:3(9Z,12Z,15Z)/16:1(3E)), prokaryotic [chloroplastMembrane] | several | 1.14.19.35 | ATws_4_3G20040 | -
sn-2 acyl-lipid omega-3 desaturase, chloroplastic | O2, oxygen [chloroplast] + 2 H+, proton [chloroplast] + 2 Reduced ferredoxin [chloroplast] + [GP0401] PG(18:2(9Z,12Z)/16:1(3E)), prokaryotic [chloroplastMembrane] + 69.0637 prot_G01236 [chloroplast] -> 2 H2O, water [chloroplast] + 2 Oxidized ferredoxin [chloroplast] + [GP0401] PG(18:3(9Z,12Z,15Z)/16:1(3E)), prokaryotic [chloroplastMembrane] | several | 1.14.19.35 | ATws_4_5G14330 | -
palmitoyl-glycerolipid 3-E-desaturase | O2, oxygen [chloroplast] + 2 H+, proton [chloroplast] + 2 Reduced ferredoxin [chloroplast] + [GP0401] PG(18:1(9Z)/16:0), prokaryotic [chloroplastMembrane] + 49.8987 prot_G00992 [chloroplast] -> 2 H2O, water [chloroplast] + 2 Oxidized ferredoxin [chloroplast] + [GP0401] PG(18:1(9Z)/16:1(3E)), prokaryotic [chloroplastMembrane] | several | 1.14.19.43 | ATws_4_4G34260 | -

Subsystem: phosphatidylglycerol synthesis, chloroplast